Exchange and demand reactions in Dialister succinatiphilus YIT 11850
Subsystem of 742743.3 (emmamglass/ProbioticsAndWomensHealth), a genome-scale metabolic model of Dialister succinatiphilus YIT 11850. It holds 53 reactions.

Boundary reactions, cytosol, leaves the system: Biomass.
Boundary reactions, extracellular, both ways: Na+; Cl-; L-Phenylalanine; Adenosine; Nicotinamide; K+; Co2+; Phosphate; Folate; Nitrate; L-Tryptophan; Cytidine; L-Histidine; Tetrathionate; Citrulline; L-Cysteine; 3-Oxalomalate; L-Methionine; D-Fructose; L-Glutamate; BIOT; Ca2+; Fe2+; Pyridoxol; Mn2+; Trithionate; Thyminose; Riboflavin; Mg; Oxaloacetate; PAN; L-Proline; L-Leucine; Deoxycytidine; Thiamin; L-Valine; L-Tyrosine; H+; H2O; Menaquinol 8; Nitrite; L-Alanine; L-Arginine; L-Asparagine; L-Aspartate; L-Glutamine; Glycine; L-Isoleucine; L-Lysine; L-Serine; L-Threonine; D-Glucose.